AGORA 1.03 Marvinbryantia formatexigens I-52, DSM 14469: Pyrimidine catabolism
Organism: Marvinbryantia formatexigens I-52, DSM 14469
7 reactions and 7 genes.

1. DCMP Deaminase (DCMPDA), EC 3.5.4.12
   dCMP + H2O + H+ <-> dUMP + Ammonium  (cytosol)
   Genes: 478749.5.peg.3046

2. Deoxycytidine Deaminase (DCYTD), EC 3.5.4.5
   Deoxycytidine + H2O + H+ -> Deoxyuridine + Ammonium  (cytosol)
   Genes: 478749.5.peg.1064

3. DUTP Diphosphatase (DUTPDP), EC 3.6.1.-, 3.6.1.23, 3.6.1.9
   dUTP + H2O -> dUMP + H+ + Diphosphate  (cytosol)
   Genes: 478749.5.peg.1343 or 478749.5.peg.328

4. P1,P4-Bis(5-nucleosyl)-tetraphosphate nucleotidohydrolase (UP4GH)
   H2O + P1,P4-Bis(5-uridyl) tetraphosphate; UppppU <-> 2 H+ + UMP + UTP  (cytosol)
   Genes: 478749.5.peg.4168

5. Cytidine Deaminase (CYTD), EC 3.5.4.5
   Cytidine + H2O + H+ -> Ammonium + Uridine  (cytosol)
   Genes: 478749.5.peg.1064

6. Pyrimidine-Nucleoside Phosphorylase (Uracil) (PYNP2r), EC 2.4.2.2, 2.4.2.3
   phosphate + Uridine <-> alpha-D-Ribose 1-phosphate + uracil  (cytosol)
   Genes: 478749.5.peg.2710 or 478749.5.peg.3058

7. pyrimidine nucleoside phosphorylase cytosine (PYNP1r)
   cytosine + alpha-D-Ribose 1-phosphate <-> Cytidine + phosphate  (cytosol)
   Genes: 478749.5.peg.3058

Genes: 478749.5.peg.1064, 478749.5.peg.3046, 478749.5.peg.1343, 478749.5.peg.328, 478749.5.peg.3058, 478749.5.peg.2710, 478749.5.peg.4168